AGORA2 Helicobacter pylori GAMchJs117Ai: Pentose phosphate pathway
Organism: Helicobacter pylori GAMchJs117Ai
20 reactions and 17 genes.
Reactions are grouped by the subsystem they have in other AGORA2 strains.

- D-Arabinose <-> D-ribulose in the cytoplasm. arabinose isomerase (EC 5.3.1.3), no gene assigned.
- ATP + D-ribulose <-> ADP + H+ + D-ribulose 5-phosphate(2-) in the cytoplasm. D-ribulokinase (reversible) (EC 2.7.1.16, 2.7.1.47), encoded by HMPREF1433_RS02240.
- D-ribulose 5-phosphate(2-) <-> D-xylulose 5-phosphate(2-) in the cytoplasm. Ribulose 5-Phosphate 3-Epimerase (EC 5.1.3.1), encoded by HMPREF1433_RS02745 or WP_000861476.1.
- H+ + Thiamine diphosphate + D-xylulose 5-phosphate(2-) <-> alpha,beta-Dihydroxyethyl-ThDP + Glyceraldehyde 3-phosphate in the cytoplasm. D-xylulose-5-phosphate:thiamin diphosphate glycolaldehydetransferase, encoded by WP_025449982.1.
- Glyceraldehyde 3-phosphate + Sedoheptulose 7-phosphate <-> D-Erythrose 4-phosphate + D-Fructose 6-phosphate in the cytoplasm. Transaldolase (EC 2.2.1.2), encoded by 1159061.3.397_41.peg.
- Sedoheptulose 1,7-bisphosphate <-> Dihydroxyacetone phosphate + D-Erythrose 4-phosphate in the cytoplasm. Sedoheptulose 1,7-bisphosphate D-glyceraldehyde-3-phosphate-lyase (EC 4.1.2.13), encoded by HMPREF1433_RS01910.
- D-Erythrose 4-phosphate + D-xylulose 5-phosphate(2-) <-> D-Fructose 6-phosphate + Glyceraldehyde 3-phosphate in the cytoplasm. Transketolase (EC 2.2.1.1), encoded by 1159061.3.522_42.peg.
- alpha-D-Ribose 5-phosphate + D-xylulose 5-phosphate(2-) <-> Glyceraldehyde 3-phosphate + Sedoheptulose 7-phosphate in the cytoplasm. Transketolase (EC 2.2.1.1), encoded by 1159061.3.522_42.peg.
- alpha-D-Ribose 5-phosphate <-> D-ribulose 5-phosphate(2-) in the cytoplasm. Ribose-5-Phosphate Isomerase (EC 5.3.1.6), encoded by 1159061.3.1469_40.peg.
- beta-D-glucose 6-phosphate + NADP+ <-> 6-phospho-D-glucono-1,5-lactone + H+ + NADPH in the cytoplasm. beta-D-Glucose-6-phosphateNADP+ 1-oxoreductase (EC 1.1.1.49), encoded by 1159061.3.121_46.peg.
- D-Glucose 6-phosphate + NADP+ <-> 6-phospho-D-glucono-1,5-lactone + H+ + NADPH in the cytoplasm. Glucose 6-Phosphate Dehydrogenase (EC 1.1.1.363, 1.1.1.49), encoded by 1159061.3.121_46.peg.
- 6-phospho-D-glucono-1,5-lactone + H2O -> 6-Phospho-D-gluconate + H+ in the cytoplasm. 6-Phosphogluconolactonase (EC 3.1.1.31), encoded by 1159061.3.122_31.peg.
- 6-Phospho-D-gluconate -> 2-Dehydro-3-deoxy-D-gluconate 6-phosphate + H2O in the cytoplasm. 6-phosphogluconate dehydratase (EC 4.2.1.12), encoded by 1159061.3.120_2.peg.
- 2-Dehydro-3-deoxy-D-gluconate 6-phosphate -> Glyceraldehyde 3-phosphate + Pyruvate in the cytoplasm. 2-dehydro-3-deoxy-phosphogluconate aldolase (EC 4.1.2.14), no gene assigned.
- D-glucose [periplasm] + H2O [periplasm] + Ubiquinone-8 [cytoplasm] -> D-gluconate [periplasm] + H+ [periplasm] + Ubiquinol-8 [cytoplasm]. Glucose dehydrogenase (ubiquinone-8 as acceptor), periplasmatic, no gene assigned.
- ATP + D-gluconate -> 6-Phospho-D-gluconate + ADP + H+ in the cytoplasm. gluconokinase (EC 2.7.1.12), no gene assigned.
- Sedoheptulose + ATP <-> Sedoheptulose 1-phosphate + ADP + H+ in the cytoplasm. ATP:Sedoheptulose 1-Phosphotransferase (EC 2.7.1.3), encoded by WP_025449903.1 or WP_001975351.1.
- alpha-D-Ribose 1-phosphate <-> alpha-D-Ribose 5-phosphate in the cytoplasm. Phosphopentomutase (EC 5.4.2.-, 5.4.2.2, 5.4.2.7), encoded by HMPREF1433_RS03605 or WP_001975151.1.
- ATP + alpha-D-Ribose 5-phosphate <-> AMP + H+ + 5-Phospho-alpha-D-ribose 1-diphosphate in the cytoplasm. Phosphoribosylpyrophosphate Synthetase (EC 2.7.6.1), encoded by WP_025449921.1 or HMPREF1433_RS03965.
- 2-Deoxy-D-ribose 1-phosphate <-> 2-deoxy-D-ribose 5-phosphate(2-) in the cytoplasm. 2-Deoxy-D-Ribose 1-Phosphate 1, 5-Phosphomutase Ec:5.4.2.7, encoded by HMPREF1433_RS03605 or WP_001975151.1.